Terpenoid backbone biosynthesis in Oryza sativa
Subsystem of Oryza_sativa_SEED_model (rtsantos3/RiceMM), a genome-scale metabolic model of Oryza sativa. It holds 24 reactions and 17 genes.
The model file names no subsystems; reactions are grouped by the subsystem or pathway that their identifiers have in BiGG, VMH, KEGG or MetaCyc, so a group may be only a fragment of its pathway.

reaction | equation | compartment | EC | gene rule | PMID
Isopentenyl-diphosphate delta3-delta2-isomerase | Isopentenyldiphosphate ⇌ DMAPP | mitochondria_0 | 5.3.3.2 | LOC_Os07g36190.1 or LOC_Os05g34180.1 | -
Dimethylallyl-diphosphate:isopentenyl-diphosphate | Isopentenyldiphosphate + DMAPP → PPi + H+ + Geranyldiphosphate | mitochondria_0 | 2.5.1.1 | LOC_Os05g46580.1 or LOC_Os01g50760.1 or LOC_Os01g50050.1 or LOC_Os06g46450.1 | -
trans trans Farnesyl diphosphate isopentenyl diphosphate farnesyltranstransferase m0 | Isopentenyldiphosphate + Farnesyldiphosphate → PPi + H+ + Geranylgeranyl diphosphate | mitochondria_0 | 2.5.1.29 | LOC_Os06g46450.1 or LOC_Os12g17320.1 or LOC_Os05g50550.1 | -
trans trans Farnesyl diphosphate isopentenyl diphosphate farnesyltranstransferase r0 | Isopentenyldiphosphate + Farnesyldiphosphate → PPi + H+ + Geranylgeranyl diphosphate | endoplasmic_Reticulum_0 | 2.5.1.29 | LOC_Os05g50550.1 or LOC_Os12g17320.1 or LOC_Os06g46450.1 | -
Mevalonate NADP plus oxidoreductase CoA acylating | 2 NADPH + 2 H+ + HMG-CoA → 2 NADP + CoA + Mevalonic acid | cytosol_0 | 1.1.1.34 | LOC_Os09g31970.1 or LOC_Os08g40180.1 | -
ATP:(R)-mevalonate 5-phosphotransferase | ATP + Mevalonic acid → ADP + H+ + 5-phosphomevalonate | cytosol_0 | 2.7.1.36 | LOC_Os10g18220.1 | -
ATP:(R)-5-phosphomevalonate phosphotransferase | ATP + H+ + 5-phosphomevalonate ⇌ ADP + 5-diphosphomevalonate | cytosol_0 | 2.7.4.2 | unknown gene | -
ATP R 5 diphosphomevalonate carboxy lyase adding ATP isopentenyl diphosphate forming | ATP + 5-diphosphomevalonate → ADP + Phosphate + CO2 + Isopentenyldiphosphate | cytosol_0 | 4.1.1.33 | LOC_Os02g01760.1 or LOC_Os02g01920.1 | -
Isopentenyl-diphosphate delta3-delta2-isomerase | Isopentenyldiphosphate ⇌ DMAPP | cytosol_0 | 5.3.3.2 | LOC_Os05g34180.1 or LOC_Os07g36190.1 | -
Dimethylallyl-diphosphate:isopentenyl-diphosphate | Isopentenyldiphosphate + DMAPP → PPi + H+ + Geranyldiphosphate | cytosol_0 | 2.5.1.1 | LOC_Os01g50050.1 or LOC_Os05g46580.1 or LOC_Os01g50760.1 or LOC_Os06g46450.1 | -
Geranyl-diphosphate:isopentenyl-diphosphate geranyltrans-transferase | Isopentenyldiphosphate + Geranyldiphosphate → PPi + H+ + Farnesyldiphosphate | cytosol_0 | 2.5.1.10 | LOC_Os01g50050.1 or LOC_Os05g46580.1 or LOC_Os01g50760.1 | -
Mevalonate NADP plus oxidoreductase CoA acylating r0 | 2 NADPH + 2 H+ + HMG-CoA → 2 NADP + CoA + Mevalonic acid | endoplasmic_Reticulum_0 | 1.1.1.34 | LOC_Os08g40180.1 or LOC_Os09g31970.1 | -
ATP:(R)-5-phosphomevalonate phosphotransferase | ATP + H+ + 5-phosphomevalonate ⇌ ADP + 5-diphosphomevalonate | peroxisome_0 | 2.7.4.2 | unknown gene | -
ATP R 5 diphosphomevalonate carboxy lyase adding ATP isopentenyl diphosphate forming x0 | ATP + 5-diphosphomevalonate → ADP + Phosphate + CO2 + Isopentenyldiphosphate | peroxisome_0 | 4.1.1.33 | LOC_Os02g01920.1 or LOC_Os02g01760.1 | -
CTP: 2-C-Methyl-D-erythritol 4-phosphate cytidylyltransferase | CTP + 2-C-methyl-D-erythritol4-phosphate ⇌ PPi + 4--cytidine5-diphospho-2-C-methyl-D-erythritol | stroma_0 | 2.7.7.60 | unknown gene | -
ATP 4 Cytidine 5 diphospho 2 C methyl D erythritol 2 phosphotransferase d0 | ATP + 4--cytidine5-diphospho-2-C-methyl-D-erythritol → ADP + H+ + 2-phospho-4--cytidine5-diphospho-2-C-methyl-D-erythritol | stroma_0 | 2.7.1.148 | LOC_Os01g58790.2 | -
2 Phospho 4 cytidine 5 diphospho 2 C methyl D erythritol CMP lyase cyclizing d0 | 2-phospho-4--cytidine5-diphospho-2-C-methyl-D-erythritol → CMP + 2-C-methyl-D-erythritol2-4-cyclodiphosphate | stroma_0 | 4.6.1.12 | LOC_Os02g45660.1 | -
1-Deoxy-D-xylulose-5-phosphate isomeroreductase | NADP + 2-C-methyl-D-erythritol4-phosphate ⇌ NADPH + H+ + 1-deoxy-D-xylulose5-phosphate | stroma_0 | 1.1.1.267 | LOC_Os01g01710.1 | -
isopentenyl-diphosphate:NAD(P)+ oxidoreductase | NADPH + H+ + 1-Hydroxy-2-methyl-2-butenyl 4-diphosphate → H2O + NADP + Isopentenyldiphosphate | stroma_0 | 1.17.1.2 | LOC_Os03g52170.1 | -
Isopentenyl-diphosphate delta3-delta2-isomerase | Isopentenyldiphosphate ⇌ DMAPP | stroma_0 | 5.3.3.2 | LOC_Os07g36190.1 or LOC_Os05g34180.1 | -
trans trans Farnesyl diphosphate isopentenyl diphosphate farnesyltranstransferase d0 | Isopentenyldiphosphate + Farnesyldiphosphate → PPi + H+ + Geranylgeranyl diphosphate | stroma_0 | 2.5.1.29 | LOC_Os06g46450.1 or LOC_Os12g17320.1 or LOC_Os05g50550.1 | -
dimethyallyl diphosphate:NADP+ oxidoreductase | NADPH + H+ + 1-Hydroxy-2-methyl-2-butenyl 4-diphosphate → H2O + NADP + DMAPP | stroma_0 | 1.17.1.2 | LOC_Os03g52170.1 | -
1-hydroxy-2-methyl-2-(E)-butenyl 4-diphosphate reductase (dmpp) | NADH + H+ + 1-Hydroxy-2-methyl-2-butenyl 4-diphosphate → H2O + NAD + DMAPP | stroma_0 | 1.17.1.2 | LOC_Os03g52170.1 | -
isopentenyl diphosphate NAD plus oxidoreductase d0 | NADH + H+ + 1-Hydroxy-2-methyl-2-butenyl 4-diphosphate → H2O + NAD + Isopentenyldiphosphate | stroma_0 | 1.17.1.2 | LOC_Os03g52170.1 | -